Methane metabolism in an organism or community that the file does not name
Subsystem of 1496.6005.PATRIC.KEGGprot.bhi (csbl/cdifficile_diet_interactions), a genome-scale metabolic model of an organism or community that the file does not name. It holds 15 reactions and 30 genes.
The model file names no subsystems; reactions are grouped by the subsystem or pathway that their identifiers have in BiGG, VMH, KEGG or MetaCyc, so a group may be only a fragment of its pathway.
Gene identifiers with a prefix, such as cdf:CD630_01740, appear to be sequence matches in KEGG and can belong to other species.

reaction | equation | compartment | EC | gene rule | PMID
rxn33380_c: carbon-monoxide,water:ferredoxin oxidoreductase | CO2 + 3 H+ + Reducedferredoxin ⇌ H2O + CO + Oxidizedferredoxin | cytosol | 1.2.7.4 | cdf:CD630_01740 or cdf:CD630_01750 or dhy:DESAM_22496 or tfr:BR63_06570 or twi:Thewi_0374 or cdc:CD196_0661 | -
rxn15962_c: Carbon Monoxide Dehydrogenase/Acetyl-Coa Synthase (Codh/Acs) | CO + 5-Methyl-H4MPT + CoA → H4MPT + Acetyl-CoA + H+ | cytosol | 1.2.7.4, 1.2.99.2, 2.1.1.- | cdf:CD630_07260 or cdf:CD630_07250 | -
rxn15964_c: 5,10-methylenetetrahydromethanopterin:glycine hydroxymethyltransferase | L-Serine + H4MPT ⇌ 5,10-Methylenetetrahydromethanopterin + H2O + Glycine | cytosol | 2.1.2.-, 2.1.2.1 | cdf:CD630_28340 or cdf:CD630_27260 | -
rxn03644_c: D-Arabino-Hex-3-Ulose-6-Phosphate Isomerase | D-arabino-6-Phospho-hex-3-ulose ⇌ D-fructose-6-phosphate | cytosol | 5.3.1.27 | ast:Asulf_00165 or mfv:Mfer_1158 | -
rxn31218_c: Fructose-1,6-Bisphosphatase, Putative / D-Fructose-1,6-Bisphosphate 1-Phosphohydrolase, Putative / Fbpase, Putative | D-fructose-1,6-bisphosphate + H2O ⇌ Phosphate + D-fructose-6-phosphate | cytosol | 3.1.3.11 | cdc:CD196_1051 | -
rxn34257_c: Phosphofructokinase | ATP + D-fructose-6-phosphate ⇌ ADP + H+ + D-fructose-1,6-bisphosphate | cytosol | 2.7.1.11 | pdc:CDIF630_03359 or cdf:CD630_33950 or cdf:CD630_31100 | -
rxn31335_c: Fructose-Bisphosphate Aldolase, Putative | Glycerone-phosphate + Glyceraldehyde3-phosphate ⇌ D-fructose-1,6-bisphosphate | cytosol | 4.1.2.13 | cdc:CD196_0388 or cdc:CD196_2932 | -
rxn16235_c: (2S)-Lactyl-2-Diphospho-5'-Guanosine:7,8-Didemethyl-8-Hydroxy-5-Deazariboflavin Lactylphosphotransferase | 7,8-didemethyl-8-hydroxy-5-deazariboflavin + lactyl-(2)-diphospho-(5')-guanosine → 10-[(2S,3S,4R)-5-{[(1S)-1-carboxylatoethyl phosphonato]oxy}-2,3,4-trihydroxypentyl]-8-hydroxy- 2,4-dioxo-2H,3H,4H,10H-pyrimido[4,5-b]quinolin-3-ide + H+ + GMP | cytosol | 2.7.8.28 | mfv:Mfer_0319 | -
rxn16236_c: L-glutamate:coenzyme F420-0 ligase (GDP-forming) | L-Glutamate + GTP + 10-[(2S,3S,4R)-5-{[(1S)-1-carboxylatoethyl phosphonato]oxy}-2,3,4-trihydroxypentyl]-8-hydroxy- 2,4-dioxo-2H,3H,4H,10H-pyrimido[4,5-b]quinolin-3-ide → Coenzyme F420-1 + Phosphate + GDP + H+ | cytosol | 6.3.2.31 | kbs:EPA93_18905 or rxy:Rxyl_0973 or mst:Msp_1402 | -
rxn16237_c: L-glutamate:coenzyme F420-1 ligase (GDP-forming) | Coenzyme F420-1 + L-Glutamate + GTP → Coenzyme F420 + Phosphate + GDP + H+ | cytosol | 6.3.2.34 | kbs:EPA93_18905 or rxy:Rxyl_0973 or mst:Msp_1402 | -
rxn07849_c: rxn07849 | Formylmethanofuran + H2O ⇌ Methanofuran + Formate | cytosol | 1.2.99.5 | dth:DICTH_1969 or pdc:CDIF630_00293 or dfl:DFE_1350 | -
rxn33750_c: Formate dehydrogenase (NADP+) | NADP + Formate → NADPH + CO2 | cytosol | 1.17.1.10, 1.2.1.43 | psel:GM415_12865 or chy:CHY_0733 | -
rxn03126_c: Coenzyme B:coenzyme M:methanophenazine oxidoreductase | CoM-S-S-CoB + Dihydromethanophenazine ⇌ HTP + Methanophenazine + CoM | cytosol | 1.8.98.1 | mhaz:BHR79_08975 | -
rxn16845_c: dimethylamine:5-hydroxybenzimidazolylcobamide Co-methyltransferase | (CH3)2NH + CoM ⇌ Methanamine + Methyl CoM | cytosol | 2.1.1.249 | psor:RSJ16_09065 | -
rxn01160_c: Methylamine:L-glutamate N-methyltransferase | L-Glutamate + Methanamine ⇌ N-Methyl-L-glutamate + NH3 | cytosol | 2.1.1.21 | cdc:CD196_0777 | -